One subsystem of Treponema_bryantii_NK4A124_[TrebryNK4A124_FD] (thh32/MiMiC2), a genome-scale metabolic model of Treponema bryantii NK4A124: 5 reactions and 2 genes.

reaction | equation | compartment | EC | gene rule | PMID
fumarate reductase | Fumarate + Menaquinol 8 -> Succinate + Menaquinone 8 | cytosol | 1.3.5.4 | scaffold00003_97860_99167 | -
succinate dehydrogenase (menaquinol 7:0 proton) | Fumarate [cytosol] + mql7 [extracellular space] <-> Succinate [cytosol] + Menaquinone 7 [extracellular space] | several | 1.3.5.4 | scaffold00003_97860_99167 | -
fumarate reductase | Fumarate + 2-Demethylmenaquinol 8 -> Succinate + 2-Demethylmenaquinone 8 | cytosol | 1.3.5.4 | scaffold00003_97860_99167 | -
fumarate reductase | Fumarate + Menaquinol6 -> Succinate + Menaquinone6 | cytosol | 1.3.5.4 | scaffold00003_97944_99185 | -
succinate dehydrogenase (methylmenaquinol 7: 0proton) | Fumarate [cytosol] + methymenaquinol 7 [extracellular space] -> Succinate [cytosol] + methylmenaquinone 7 [extracellular space] | several | 1.3.5.4 | scaffold00003_97860_99167 | -

Subsystem: glycerol-3-phosphate to fumarate electron transfer